Pyruvate metabolism in Yersinia pestis (strain D106004)
Subsystem of Path2Models BMID000000140870, a genome-scale metabolic model of Yersinia pestis (strain D106004). It holds 36 reactions and 47 genes.
The model assigns no subsystems; reactions are grouped by the KEGG pathway of their KEGG reaction, so a group may be only a fragment of its pathway. Arrows are two-way because the pipeline did not curate directions.

reaction | equation | compartment | EC | gene rule | PMID
acetyl-CoA:phosphate acetyltransferase | CoA + acetyl phosphate(2-) <-> acetyl-CoA(4-) + phosphate | intracellular | 2.3.1.8 | YPD4_2447 | -
acetyl-CoA:enzyme N6-(dihydrolipoyl)lysine S-acetyltransferase | dihydrolipoylprotein + acetyl-CoA(4-) <-> CoA + [Dihydrolipoyllysine-residue acetyltransferase] S-acetyldihydrolipoyllysine | intracellular | 2.3.1.12 | YPD4_3002 or YPD4_3001 or YPD4_3003 or YPD4_3451 | -
R03270 | H(+) + [Dihydrolipoyllysine-residue acetyltransferase] S-acetyldihydrolipoyllysine + Thiamine diphosphate <-> 2-Hydroxyethyl-ThPP + Enzyme N6-(lipoyl)lysine | intracellular | 1.2.4.1 | YPD4_3003 or YPD4_3001 or YPD4_3002 or YPD4_3451 | -
pyruvate:thiamin diphosphate acetaldehydetransferase (decarboxylating) | H(+) + H(+) + pyruvate + Thiamine diphosphate <-> CO(2) + 2-Hydroxyethyl-ThPP | intracellular | 1.2.4.1, 2.2.1.6, 4.1.1.1 | YPD4_3003 or YPD4_0471 or YPD4_0472 or YPD4_2007 or YPD4_2008 or YPD4_3435 or YPD4_3001 or YPD4_3002 or YPD4_3451 | -
ATP:oxaloacetate carboxy-lyase (transphosphorylating;phosphoenolpyruvate-forming) | CO(2) + ADP + phosphoenolpyruvate <-> ATP + oxaloacetate | intracellular | 4.1.1.49 | YPD4_0119 or YPD4_3461 | -
(S)-malate:NAD+ oxidoreductase | H(+) + NADH(2-) + oxaloacetate <-> NAD(+) + (S)-malate | intracellular | 1.1.1.299, 1.1.1.37, 1.1.1.38 | YPD4_3237 | -
(S)-malate hydro-lyase (fumarate-forming) | H2O + fumarate(2-) <-> (S)-malate | intracellular | 4.2.1.2 | YPD4_1990 or YPD4_2923 | -
(S)-malate:NAD+ oxidoreductase (decarboxylating) | NAD(+) + (S)-malate <-> NADH(2-) + CO(2) + pyruvate | intracellular | 1.1.1.38, 1.1.1.39, 1.1.1.40, 4.1.1.3 | YPD4_1344 or YPD4_2659 | -
phosphate:oxaloacetate carboxy-lyase (adding phosphate;phosphoenolpyruvate-forming) | H(+) + oxaloacetate + phosphate <-> CO(2) + H2O + phosphoenolpyruvate | intracellular | 4.1.1.31 | YPD4_3461 or YPD4_0119 | -
(S)-Malate:NADP+ oxidoreductase(oxaloacetate-decarboxylating) | CO(2) + pyruvate + NADPH <-> NADP(+) + (S)-malate | intracellular | 1.1.1.38, 1.1.1.39, 1.1.1.40, 4.1.1.3 | YPD4_2659 | -
acetyl-CoA:glyoxylate C-acetyltransferase (thioester-hydrolysing, carboxymethyl-forming) | H2O + acetyl-CoA(4-) + glyoxylate <-> H(+) + CoA + (S)-malate | intracellular | 2.3.3.9, 4.1.3.2 | YPD4_3280 | -
(S)-Lactate:oxaloacetate oxidoreductase | pyruvate + (S)-malate <-> (S)-lactate + oxaloacetate | intracellular | 1.1.99.7 | YPD4_1397 | -
(S)-Lactate:ferricytochrome-c 2-oxidoreductase | 2 H(+) + pyruvate + 2 ferrocytochrome c <-> (S)-lactate + 2 ferricytochrome c | intracellular | 1.1.2.3 | YPD4_1397 | -
(S)-Lactate:NAD+ oxidoreductase | H(+) + NADH(2-) + pyruvate <-> (S)-lactate + NAD(+) | intracellular | 1.1.1.27 | YPD4_1397 | -
enzyme N6-(dihydrolipoyl)lysine:NAD+ oxidoreductase | H(+) + NADH(2-) + Enzyme N6-(lipoyl)lysine <-> dihydrolipoylprotein + NAD(+) | intracellular | 1.8.1.4 | YPD4_3001 or YPD4_3451 or YPD4_0968 or YPD4_0969 or YPD4_3002 or YPD4_3003 | -
acetaldehyde:NAD+ oxidoreductase (CoA-acetylating) | H(+) + NADH(2-) + acetyl-CoA(4-) <-> CoA + acetaldehyde + NAD(+) | intracellular | 1.2.1.10 | YPD4_1917 | -
(R)-Lactate:NAD+ oxidoreductase | H(+) + NADH(2-) + pyruvate <-> (R)-lactate + NAD(+) | intracellular | 1.1.1.28 | YPD4_1046 or YPD4_2038 | -
(R)-S-Lactoylglutathione hydrolase | H(+) + (R)-lactate + glutathione <-> (R)-S-lactoylglutathionate(1-) + H2O | intracellular | 3.1.2.6 | YPD4_0944 | -
(R)-S-Lactoylglutathione methylglyoxal-lyase (isomerizing) | methylglyoxal + glutathione <-> (R)-S-lactoylglutathionate(1-) | intracellular | 4.4.1.5 | YPD4_1469 | -
GTP:oxaloacetate carboxy-lyase (adding GTP;phosphoenolpyruvate-forming) | H(+) + oxaloacetate + GTP <-> CO(2) + GDP(2-) + phosphoenolpyruvate | intracellular | 4.1.1.32 | YPD4_0119 or YPD4_3461 | -
pyruvate:ubiquinone oxidoreductase | H2O + pyruvate + Ubiquinone <-> CO(2) + acetate + Ubiquinol | intracellular | 1.2.5.1 | YPD4_1203 | -
ATP:acetate phosphotransferase | acetyl phosphate(2-) + ADP <-> acetate + ATP | intracellular | 2.7.2.1, 2.7.2.15 | YPD4_2448 | -
ATP:acetate adenylyltransferase | H(+) + acetate + ATP <-> diphosphate(3-) + acetyl AMP | intracellular | 6.2.1.1 | YPD4_0220 | -
acetyl adenylate:CoA acetyltransferase | H(+) + AMP + acetyl-CoA(4-) <-> CoA + acetyl AMP | intracellular | 6.2.1.1 | YPD4_0220 | -
diphosphate:acetate phosphotransferase | acetyl phosphate(2-) + phosphate <-> diphosphate(3-) + acetate | intracellular | 2.7.2.12 | YPD4_2448 | -
Acetate:CoA ligase (ADP-forming) | CoA + acetate + ATP <-> acetyl-CoA(4-) + ADP + phosphate | intracellular | 6.2.1.13 | YPD4_0220 | -
acetyl-CoA:3-methyl-2-oxobutanoate C-acetyltransferase (thioester-hydrolysing, carboxymethyl-forming) | H2O + acetyl-CoA(4-) + 3-methyl-2-oxobutanoate <-> H(+) + CoA + (2S)-2-isopropylmalate(2-) | intracellular | 2.3.3.13, 4.1.3.12 | YPD4_0468 | -
Acetyl-CoA:formate C-acetyltransferase | CoA + pyruvate <-> acetyl-CoA(4-) + formate | intracellular | 1.97.1.4, 2.3.1.54 | YPD4_1226 or YPD4_3001 or YPD4_3002 or YPD4_3003 or YPD4_3451 | -
Acetyl-CoA:carbon-dioxide ligase (ADP-forming) | H(+) + malonyl-CoA(5-) + ADP + phosphate <-> acetyl-CoA(4-) + ATP + bicarbonate | intracellular | 6.4.1.2 | YPD4_0927 or YPD4_2522 or YPD4_3131 or YPD4_3132 | -
pyruvate:ferredoxin 2-oxidoreductase (CoA-acetylating) | H(+) + CO(2) + reduced ferredoxin + acetyl-CoA(4-) <-> CoA + oxidized ferredoxin + pyruvate | intracellular | 1.2.7.-, 1.2.7.1 | YPD4_1226 or YPD4_3001 or YPD4_3002 or YPD4_3003 or YPD4_3451 or YPD4_2043 | -
ATP:pyruvate 2-O-phosphotransferase | pyruvate + ATP <-> H(+) + ADP + phosphoenolpyruvate | intracellular | 2.7.1.40 | YPD4_1457 or YPD4_1824 or YPD4_2264 or YPD4_1443 | -
ATP:pyruvate,water phosphotransferase | H2O + pyruvate + ATP <-> 2 H(+) + AMP + phosphoenolpyruvate + phosphate | intracellular | 2.7.9.2 | YPD4_1443 or YPD4_1457 or YPD4_1824 | -
NTP:pyruvate O2-phosphotransferase | pyruvate + ribonucleoside triphosphate <-> ribonucleoside diphosphate + phosphoenolpyruvate | intracellular | 2.7.1.40 | YPD4_1457 or YPD4_1824 or YPD4_1443 | -
ITP:oxaloacetate carboxy-lyase (adding ITP; phosphoenolpyruvate-forming) | H(+) + CO(2) + phosphoenolpyruvate + IDP <-> ITP(3-) + oxaloacetate | intracellular | 4.1.1.32, 4.1.1.49 | YPD4_0119 or YPD4_3461 | -
(S)-malate:NADP+ oxidoreductase | H(+) + oxaloacetate + NADPH <-> NADP(+) + (S)-malate | intracellular | 1.1.1.299, 1.1.1.82 | YPD4_3237 | -
Succinate:ubiquinone oxidoreductase | succinate(2-) + Ubiquinone <-> Ubiquinol + fumarate(2-) | intracellular | 1.3.5.1 | YPD4_0309 or YPD4_0310 or YPD4_0311 or YPD4_0312 or YPD4_0965 or YPD4_0966 or YPD4_0967 | -

Genes: YPD4_3003, YPD4_0471, YPD4_0472, YPD4_2007, YPD4_2008, YPD4_3435, YPD4_3001, YPD4_3002, YPD4_3451, YPD4_1457, YPD4_1824, YPD4_2264, YPD4_1443, YPD4_0968, YPD4_0969, YPD4_0119, YPD4_3461, YPD4_1990, YPD4_2923, YPD4_3237, YPD4_0468, YPD4_1917, YPD4_2447, YPD4_2448, YPD4_1469, YPD4_1046, YPD4_2038, YPD4_0944, YPD4_1344, YPD4_2659, YPD4_1226, YPD4_3280, YPD4_1397, YPD4_1203, YPD4_0220, YPD4_0927, YPD4_2522, YPD4_3131, YPD4_3132, YPD4_2043, YPD4_0309, YPD4_0310, YPD4_0311, YPD4_0312, YPD4_0965, YPD4_0966, YPD4_0967